One subsystem of Path2Models BMID000000142279, a genome-scale metabolic model of Taylorella equigenitalis 14/56: 4 reactions and 6 genes.
The model assigns no subsystems; reactions are grouped by the KEGG pathway of their KEGG reaction, so a group may be only a fragment of its pathway. Arrows are two-way because the pipeline did not curate directions.

reaction | equation | compartment | EC | gene rule | PMID
R07603 | 2 H(+) + (S)-3-methyl-2-oxovalerate + Thiamine diphosphate <=> CO(2) + 2-Methyl-1-hydroxybutyl-TPP | intracellular | 1.2.4.4 | KUK_0572 or KUK_0621 | -
R07604 | H(+) + [Dihydrolipoyllysine-residue (2-methylpropanoyl)transferase] S-(2-methylbutanoyl)dihydrolipoyllysine + Thiamine diphosphate <=> 2-Methyl-1-hydroxybutyl-TPP + Enzyme N6-(lipoyl)lysine | intracellular | 1.2.4.4 | KUK_0572 or KUK_0621 | -
enzyme N6-(dihydrolipoyl)lysine:NAD+ oxidoreductase | H(+) + NADH(2-) + Enzyme N6-(lipoyl)lysine <=> dihydrolipoylprotein + NAD(+) | intracellular | 1.8.1.4 | KUK_0572 or KUK_0621 or KUK_0570 or KUK_0571 or KUK_0619 or KUK_0620 | -
(S)-2-methylbutanoyl-CoA:enzyme N6-(dihydrolipoyl)lysine S-(2-methylbutanoyl)transferase | dihydrolipoylprotein + 2-methylbutanoyl-CoA <=> CoA + [Dihydrolipoyllysine-residue (2-methylpropanoyl)transferase] S-(2-methylbutanoyl)dihydrolipoyllysine | intracellular | 2.3.1.168 | KUK_0572 or KUK_0621 | -

Subsystem: Valine, leucine and isoleucine degradation